A KEGG organism pathway
Organism: Flavobacteriaceae bacterium 3519-10 (Prokaryotes > Bacteria > Bacteroidota > unclassified Flavobacteriaceae)
The steps and any description are KEGG's general ones. This genome's genes are matched to them by orthology.

Interactions and regulation (reference wiring, genes placed by orthology):
Key: -> activation, -| inhibition, => induced expression, =| repressed expression, --- binding, -+- dissociation, ..> indirect effect, -/- lost interaction, ... state change.
Lipopolysaccharide is linked to the complex of FIC_00359 [wzt]/FIC_02325 [wzt] + FIC_00356 [wzm]/FIC_02324 [wzm] (relation type not given)
Lipoprotein is linked to the complex of FIC_01400 [lolD] + FIC_00718 [lolC_E_F]/FIC_01649 [lolC_E_F] (relation type not given)
Lipopolysaccharide is linked to the complex of FIC_01825 [lptB] + FIC_02430 [lptG] + FIC_01427 [lptF] (relation type not given)
Phospholipid is linked to the complex of FIC_00122 [mlaF] + FIC_00123 [mlaE] + FIC_00131 [mlaD] (relation type not given)

Genes:
FIC_00131: Mce4 protein [K02067]
FIC_00123: ABC-type transport system involved in resistance to organic solvents, permease component [K02066]
FIC_00122: ABC transporter related [K02065]
FIC_00356: O-antigen export system, permease protein [K09690]
FIC_02324: O-antigen export system, permease protein [K09690]
FIC_00359: Polysaccharide ABC transporter, ATP-binding protein [K09691; EC 7.5.2.14]
FIC_02325: Polysaccharide ABC transporter, ATP-binding protein [K09691; EC 7.5.2.14]
FIC_00718: ABC transporter, permease protein [K09808]
FIC_01649: Lipoprotein releasing system transmembrane protein lolC [K09808]
FIC_01400: lipoprotein releasing system ATP-binding protein [K09810; EC 7.6.2.-]
FIC_01427: membrane protein, putative [K07091]
FIC_02430: membrane protein, putative [K11720]
FIC_01825: ABC transporter ATP-binding protein [K06861; EC 7.5.2.5]
FIC_02112: Nitrous oxide reductase maturation transmembrane protein NosY [K19341]
FIC_02111: putative ABC transporter [K19340]
FIC_00935: Cell division protein ftsX [K09811]
FIC_02143: Cell division transporter, ATP-binding protein ftsE [K09812]
FIC_02386: ABC transporter, ATP-binding protein, MsbA family [K11085; EC 7.5.2.6]
FIC_00206: ATPase [K18889]
FIC_02074: ABC-type transporter ATP-binding and permease co mponent [K18890]

The pathway described above: ABC transporters - Flavobacteriaceae bacterium 3519-10
KEGG pathway fba02010
Class: Environmental Information Processing > Membrane transport

The ATP-binding cassette (ABC) transporters form one of the largest known protein families, and are widespread in bacteria, archaea, and eukaryotes. They couple ATP hydrolysis to active transport of a wide variety of substrates such as ions, sugars, lipids, sterols, peptides, proteins, and drugs. The structure of a prokaryotic ABC transporter usually consists of three components; typically two integral membrane proteins each having six transmembrane segments, two peripheral proteins that bind and hydrolyze ATP, and a periplasmic (or lipoprotein) substrate-binding protein. Many of the genes for the three components form operons as in fact observed in many bacterial and archaeal genomes. On the other hand, in a typical eukaryotic ABC transporter, the membrane spanning protein and the ATP-binding protein are fused, forming a multi-domain protein with the membrane-spanning domain (MSD) and the nucleotide-binding domain (NBD).
